De Novo Triacylglycerol Biosynthesis TG(18:1(11Z)/22:2(13Z,16Z)/22:4(7Z,10Z,13Z,16Z)) (SMP0066346, PW067356)

Organism: Mus musculus
Category: Metabolic

Summary:
A triglyceride (TG, triacylglycerol, TAG, or triacylglyceride) is an ester derived from glycerol and three fatty acids. Triglycerides are the main constituents of body fat in humans and other animals, as well as vegetable fat. They are also present in the blood to enable the bidirectional transference of adipose fat and blood glucose from the liver, and are a major component of human skin oils (Wikipedia). De novo biosynthesis of triglycerides is also known as the phosphatidic acid pathway, and it is mainly associated with the liver and adipose tissue. All membrane-localized enzymes are coloured dark green in the image. First, dihydroxyacetone phosphate (or glycerone phosphate) from glycolysis is used by the cytosolic enzyme glycerol-3-phosphate dehydrogenase [NAD(+)] to synthesize sn-glycerol 3-phosphate. Second, the mitochondrial outer membrane enzyme glycerol-3-phosphate acyltransferase esterifies an acyl-group to the sn-1 position of sn-glycerol 3-phosphate to form 1-acyl-sn-glycerol 3-phosphate (lysophosphatidic acid or LPA). The next three steps are localized to the endoplasmic reticulum membrane. The enzyme 1-acyl-sn-glycerol-3-phosphate acyltransferase converts LPA into phosphatidic acid (1,2-diacyl-sn-glycerol 3-phosphate) by esterifying an acyl-group to the sn-2 position of the glycerol backbone. Next, magnesium-dependent phosphatidate phosphatase catalyzes the conversion of phosphatidic acid into diacylglycerol. Last, the enzyme diacylglycerol O-acyltransferase synthesizes triacylglycerol from diacylglycerol and a fatty acyl-CoA.

Proteins:
Diacylglycerol O-acyltransferase 1 (Dgat1, Q9Z2A7); Glycerol-3-phosphate acyltransferase 1, mitochondrial (Gpam, Q61586); Phosphatidate phosphatase LPIN1 (Lpin1, Q91ZP3); 1-acyl-sn-glycerol-3-phosphate acyltransferase beta (Agpat2, Q8K3K7); Glycerol-3-phosphate dehydrogenase [NAD(+)], cytoplasmic (Gpd1, P13707)

Metabolites:
Adrenoyl-CoA; Coenzyme A; DG(18:1(11Z)/22:2(13Z,16Z)/0:0); Dihydroxyacetone phosphate; Docosadienoyl-CoA; Glycerol 3-phosphate; Hydrogen Ion; LPA(18:1(11Z)/0:0); NAD; NADH; PA(18:1(11Z)/22:2(13Z,16Z)); Phosphate; TG(18:1(11Z)/22:2(13Z,16Z)/22:4(7Z,10Z,13Z,16Z)); Water; cis-Vaccenoyl-CoA

Steps:
1. NADH + Dihydroxyacetone phosphate + Hydrogen Ion => NAD + Glycerol 3-phosphate; catalyst: Glycerol-3-phosphate dehydrogenase [NAD(+)], cytoplasmic (Gpd1)
2. Glycerol 3-phosphate + cis-Vaccenoyl-CoA => Coenzyme A + LPA(18:1(11Z)/0:0); catalyst: Glycerol-3-phosphate acyltransferase 1, mitochondrial (Gpam)
3. Transport: LPA(18:1(11Z)/0:0) [Mitochondrial Outer Membrane] => LPA(18:1(11Z)/0:0) [Endoplasmic Reticulum Membrane]
4. Docosadienoyl-CoA + LPA(18:1(11Z)/0:0) => Coenzyme A + PA(18:1(11Z)/22:2(13Z,16Z)); catalyst: 1-acyl-sn-glycerol-3-phosphate acyltransferase beta (Agpat2)
5. PA(18:1(11Z)/22:2(13Z,16Z)) + Water => DG(18:1(11Z)/22:2(13Z,16Z)/0:0) + Phosphate; catalyst: Phosphatidate phosphatase LPIN1 (Lpin1)
6. DG(18:1(11Z)/22:2(13Z,16Z)/0:0) + Adrenoyl-CoA => Coenzyme A + TG(18:1(11Z)/22:2(13Z,16Z)/22:4(7Z,10Z,13Z,16Z)); catalyst: Diacylglycerol O-acyltransferase 1 (Dgat1)

Linked pathways:
Glycolysis via Dihydroxyacetone phosphate